Fatty acid synthesis in Yersinia pseudotuberculosis IP 32953
Subsystem of AGORA2 Yersinia pseudotuberculosis IP 32953, a genome-scale metabolic model of Yersinia pseudotuberculosis IP 32953, version 2.01. It holds 129 reactions and 20 genes.

1. 3-hydroxyacyl-CoA dehydratase (3-hydroxyisobutyryl-CoA), EC 4.2.1.17
   2-Methylprop-2-enoyl-CoA + H2O => (S)-3-Hydroxyisobutyryl-CoA  (cytosol)
   Genes: EL213_RS12600 [WP_002213026.1] or BZ17_RS12340 or EL213_RS12595 [WP_002213025.1] or BZ17_RS05750 or BZ17_RS05755 or BZ17_RS20955

2. 2-Methylprop-2-enoyl-CoA (2-Methylbut-2-enoyl-CoA), EC 4.2.1.17
   2-methylcrotonoyl-CoA(4-) + H2O <=> (2S,3S)-3-hydroxy-2-methylbutanoyl-CoA(4-)  (cytosol)
   Genes: BZ17_RS05750 or BZ17_RS20955 or BZ17_RS05755 or EL213_RS12600 [WP_002213026.1] or BZ17_RS12340 or EL213_RS12595 [WP_002213025.1]

3. 3-hydroxyacyl-CoA dehydrogenase (2-Methylacetoacetyl-CoA), EC 1.1.1.35
   (2S,3S)-3-hydroxy-2-methylbutanoyl-CoA(4-) + NAD+ <=> 2-methylacetoacetyl-CoA(4-) + H+ + NADH  (cytosol)
   Genes: (unknown gene and (BZ17_RS20955 or BZ17_RS12340)) or (BZ17_RS12340 or BZ17_RS20955)

4. Fatty-Acid- Coenzyme A Ligase (Tetradecanoate), EC 6.2.1.3
   ATP + CoA + tetradecanoate (n-C14:0) => AMP + Diphosphate + Tetradecanoyl-CoA (n-C14:0CoA)  (cytosol)
   Genes: BZ17_RS02625 or fadD [WP_002220632.1] or BZ17_RS10115

5. C160 Fatty Acid Activation, EC 6.2.1.3
   ATP + CoA + Hexadecanoate (n-C16:0) => AMP + Palmitoyl-CoA (n-C16:0CoA) + Diphosphate  (cytosol)
   Genes: BZ17_RS10115 or fadD [WP_002220632.1] or BZ17_RS02625

6. Fatty-Acid- Coenzyme A Ligase (Hexadecenoate)
   ATP + CoA + Hexadecenoate (n-C16:1) <=> AMP + Hexadecenoyl-CoA (n-C16:1CoA) + Diphosphate  (cytosol)
   Genes: BZ17_RS02625 or fadD [WP_002220632.1] or BZ17_RS10115

7. C180 Fatty Acid Activation, EC 6.2.1.3
   ATP + CoA + octadecanoate (n-C18:0) => AMP + Diphosphate + Stearoyl-CoA (n-C18:0CoA)  (cytosol)
   Genes: fadD [WP_002220632.1] or BZ17_RS02625 or BZ17_RS10115

8. C181 Fatty Acid Activation, EC 6.2.1.3
   ATP + CoA + octadecenoate (n-C18:1) => AMP + Octadecenoyl-CoA (n-C18:1CoA) + Diphosphate  (cytosol)
   Genes: fadD [WP_002220632.1] or BZ17_RS02625 or BZ17_RS10115

9. fatty-acid--CoA ligase (ANTEISO15), EC 6.2.1.3
   ATP + CoA + Fatty acid (Anteiso-C15:0) <=> fa4coa,Anteiso-C15:0 CoA Anteisopentadecanoyl-CoA + AMP + Diphosphate  (cytosol)
   Genes: fadD [WP_002220632.1] or BZ17_RS02625 or BZ17_RS10115

10. fatty-acid--CoA ligase (ANTEISO17), EC 6.2.1.3
   ATP + CoA + Fatty acid (Anteiso-C17:0) <=> fa12coa,Anteiso-C17:0 CoA Anteisoheptadecanoyl-CoA + AMP + Diphosphate  (cytosol)
   Genes: BZ17_RS10115 or fadD [WP_002220632.1] or BZ17_RS02625

11. fatty-acid--CoA ligase (ISO14), EC 6.2.1.3
   ATP + CoA + Fatty acid (Iso-C14:0) <=> AMP + fa1coa,Iso-C14:0 CoA Isotetradecanoyl-CoA + Diphosphate  (cytosol)
   Genes: fadD [WP_002220632.1] or BZ17_RS02625 or BZ17_RS10115

12. fatty-acid--CoA ligase (ISO15), EC 6.2.1.3
   ATP + CoA + Fatty acid (Iso-C15:0) <=> AMP + fa3coa,Iso-C15:0 CoA Isopentadecanoyl-CoA + Diphosphate  (cytosol)
   Genes: BZ17_RS02625 or fadD [WP_002220632.1] or BZ17_RS10115

13. fatty-acid--CoA ligase (ISO16), EC 6.2.1.3
   ATP + CoA + Fatty acid (iso-C16:0) <=> AMP + fa6coa,Iso-C16:0 CoA Isohexadecanoyl-CoA + Diphosphate  (cytosol)
   Genes: BZ17_RS10115 or fadD [WP_002220632.1] or BZ17_RS02625

14. fatty-acid--CoA ligase (ISO17), EC 6.2.1.3
   ATP + CoA + Fatty acid (Iso-C17:0) <=> AMP + fa11coa, Iso-C17:0 CoA Isoheptadecanoyl-CoA + Diphosphate  (cytosol)
   Genes: BZ17_RS10115 or BZ17_RS02625 or fadD [WP_002220632.1]

15. 3-hydroxyacyl-CoA dehydrogenase (acetoacetyl-CoA), EC 1.1.1.35
   Acetoacetyl-CoA + H+ + NADH <=> (S)-3-hydroxybutanoyl-CoA(4-) + NAD+  (cytosol)
   Genes: (unknown gene and (BZ17_RS20955 or BZ17_RS12340)) or (BZ17_RS20955 or BZ17_RS12340)

16. 3-hydroxyacyl-CoA dehydratase (3-hydroxybutanoyl-CoA), EC 4.2.1.17
   (S)-3-hydroxybutanoyl-CoA(4-) <=> crotonoyl-CoA(4-) + H2O  (cytosol)
   Genes: BZ17_RS12340 or EL213_RS12595 [WP_002213025.1] or EL213_RS12600 [WP_002213026.1] or BZ17_RS05750 or BZ17_RS05755 or BZ17_RS20955

17. 3-hydroxyacyl-CoA dehydrogenase (3-oxohexanoyl-CoA), EC 1.1.1.35
   3-Oxohexanoyl-CoA + H+ + NADH <=> (S)-3-Hydroxyhexanoyl-CoA + NAD+  (cytosol)
   Genes: ((BZ17_RS20955 or BZ17_RS12340) and unknown gene) or (BZ17_RS12340 or BZ17_RS20955)

18. 3-hydroxyacyl-CoA dehydrogenase (3-oxooctanoyl-CoA), EC 1.1.1.35
   3-Oxooctanoyl-CoA + H+ + NADH <=> (S)-3-Hydroxyoctanoyl-CoA + NAD+  (cytosol)
   Genes: ((BZ17_RS12340 or BZ17_RS20955) and unknown gene) or (BZ17_RS20955 or BZ17_RS12340)

19. 3-hydroxyacyl-CoA dehydratase (3-hydroxyoctanoyl-CoA), EC 4.2.1.17
   (S)-3-Hydroxyoctanoyl-CoA <=> H2O + trans-Oct-2-enoyl-CoA  (cytosol)
   Genes: BZ17_RS05750 or BZ17_RS05755 or BZ17_RS20955 or BZ17_RS12340 or EL213_RS12595 [WP_002213025.1] or EL213_RS12600 [WP_002213026.1]

20. acyl-CoA dehydrogenase (octanoyl-CoA), reversed, EC 1.3.8.7, 1.3.8.8
   H+ + NADH + trans-Oct-2-enoyl-CoA => NAD+ + Octanoyl-CoA (n-C8:0CoA)  (cytosol)
   Genes: BZ17_RS08980

21. 3-hydroxyacyl-CoA dehydrogenase (3-oxodecanoyl-CoA), EC 1.1.1.35
   3-Oxodecanoyl-CoA + H+ + NADH <=> (S)-3-Hydroxydecanoyl-CoA + NAD+  (cytosol)
   Genes: (unknown gene and (BZ17_RS12340 or BZ17_RS20955)) or (BZ17_RS20955 or BZ17_RS12340)

22. 3-hydroxyacyl-CoA dehydratase (3-hydroxydecanoyl-CoA), EC 4.2.1.17
   (S)-3-Hydroxydecanoyl-CoA <=> trans-Dec-2-enoyl-CoA + H2O  (cytosol)
   Genes: BZ17_RS12340 or EL213_RS12595 [WP_002213025.1] or EL213_RS12600 [WP_002213026.1] or BZ17_RS05750 or BZ17_RS05755 or BZ17_RS20955

23. acyl-CoA dehydrogenase (decanoyl-CoA), reversed, EC 1.3.8.7, 1.3.8.8
   trans-Dec-2-enoyl-CoA + H+ + NADH => Decanoyl-CoA (n-C10:0CoA) + NAD+  (cytosol)
   Genes: BZ17_RS08980

24. 3-hydroxyacyl-CoA dehydrogenase (3-oxododecanoyl-CoA), EC 1.1.1.35
   3-Oxododecanoyl-CoA + H+ + NADH <=> (S)-3-Hydroxydodecanoyl-CoA + NAD+  (cytosol)
   Genes: ((BZ17_RS12340 or BZ17_RS20955) and unknown gene) or (BZ17_RS12340 or BZ17_RS20955)

25. 3-hydroxyacyl-CoA dehydratase (3-hydroxydodecanoyl-CoA), EC 4.2.1.17
   (S)-3-Hydroxydodecanoyl-CoA <=> trans-Dodec-2-enoyl-CoA + H2O  (cytosol)
   Genes: BZ17_RS05755 or BZ17_RS20955 or BZ17_RS05750 or EL213_RS12595 [WP_002213025.1] or BZ17_RS12340 or EL213_RS12600 [WP_002213026.1]

26. acyl-CoA dehydrogenase (dodecanoyl-CoA), reversed, EC 1.3.8.7, 1.3.8.8
   trans-Dodec-2-enoyl-CoA + H+ + NADH => Dodecanoyl-CoA (n-C12:0CoA) + NAD+  (cytosol)
   Genes: BZ17_RS08980

27. 3-hydroxyacyl-CoA dehydrogenase (3-oxotetradecanoyl-CoA), EC 1.1.1.35
   3-Oxotetradecanoyl-CoA + H+ + NADH <=> (S)-3-Hydroxytetradecanoyl-CoA + NAD+  (cytosol)
   Genes: ((BZ17_RS20955 or BZ17_RS12340) and unknown gene) or (BZ17_RS20955 or BZ17_RS12340)

28. 3-hydroxyacyl-CoA dehydratase (3-hydroxytetradecanoyl-CoA), EC 4.2.1.17
   (S)-3-Hydroxytetradecanoyl-CoA <=> H2O + trans-Tetradec-2-enoyl-CoA  (cytosol)
   Genes: EL213_RS12600 [WP_002213026.1] or EL213_RS12595 [WP_002213025.1] or BZ17_RS12340 or BZ17_RS20955 or BZ17_RS05755 or BZ17_RS05750

29. acyl-CoA dehydrogenase (tetradecanoyl-CoA), reversed, EC 1.3.8.7, 1.3.8.8
   H+ + NADH + trans-Tetradec-2-enoyl-CoA => NAD+ + Tetradecanoyl-CoA (n-C14:0CoA)  (cytosol)
   Genes: BZ17_RS08980

30. 3-hydroxyacyl-CoA dehydrogenase (3-oxohexadecanoyl-CoA), EC 1.1.1.35
   3-oxopalmitoyl-CoA(4-) + H+ + NADH <=> (S)-3-Hydroxyhexadecanoyl-CoA + NAD+  (cytosol)
   Genes: ((BZ17_RS12340 or BZ17_RS20955) and unknown gene) or (BZ17_RS12340 or BZ17_RS20955)

31. 3-hydroxyacyl-CoA dehydratase (3-hydroxyhexadecanoyl-CoA), EC 4.2.1.17
   (S)-3-Hydroxyhexadecanoyl-CoA <=> H2O + trans-Hexadec-2-enoyl-CoA  (cytosol)
   Genes: EL213_RS12600 [WP_002213026.1] or EL213_RS12595 [WP_002213025.1] or BZ17_RS12340 or BZ17_RS05755 or BZ17_RS20955 or BZ17_RS05750

32. acyl-CoA dehydrogenase (hexadecanoyl-CoA), irreversible, EC 1.3.8.7, 1.3.8.8
   H+ + trans-Hexadec-2-enoyl-CoA + NADH => NAD+ + Palmitoyl-CoA (n-C16:0CoA)  (cytosol)
   Genes: BZ17_RS08980

33. 3-hydroxyadipyl-CoA dehydrogenase (NADH), EC 1.1.1.35
   (3S)-3-Hydroxyadipyl-CoA + NAD+ => H+ + NADH + 3-Oxoadipyl-CoA  (cytosol)
   Genes: ((BZ17_RS12340 or BZ17_RS20955) and unknown gene) or (BZ17_RS20955 or BZ17_RS12340)

34. Palmitoyl Coenzyme A Hydrolase
   docosanoylcoa + H2O <=> CoA + Behenic acid + H+  (cytosol)
   Genes: WP_011192103.1 or BZ17_RS05545

35. Palmitoyl Coenzyme A Hydrolase, EC 3.1.2.2
   H2O + tetracosanoyl-CoA (n-C24:0CoA) <=> CoA + H+ + lignocerate  (cytosol)
   Genes: WP_011192103.1 or BZ17_RS05545

36. RE3237
   H2O + nervonyl coenzyme A <=> CoA + H+ + nervonate  (cytosol)
   Genes: WP_011192103.1 or BZ17_RS05545

37. RE3238
   11-cis-eicosenoyl-CoA + H2O <=> Eicosenoic acid + CoA + H+  (cytosol)
   Genes: WP_011192103.1 or BZ17_RS05545

38. RE3239
   cis-13-docosenoyl-CoA + H2O <=> CoA + docosenoic acid (C22:1) + H+  (cytosol)
   Genes: BZ17_RS05545 or WP_011192103.1

39. 3-hydroxyacyl-[acyl-carrier-protein] dehydratase (n-C10:0), EC 4.2.1.59
   (R)-3-Hydroxydecanoyl-[acyl-carrier protein] => H2O + trans-Dec-2-enoyl-[acyl-carrier protein]  (cytosol)

40. enoyl-[acyl-carrier-protein] reductase (NADH) (n-C10:0), EC 1.3.1.9
   H+ + NADH + trans-Dec-2-enoyl-[acyl-carrier protein] => Decanoyl-ACP (n-C10:0ACP) + NAD+  (cytosol)

41. 3-oxoacyl-[acyl-carrier-protein] synthase (n-C12:0), EC 2.3.1.41
   Decanoyl-ACP (n-C10:0ACP) + H+ + Malonyl-[acyl-carrier protein] => 3-Oxododecanoyl-[acyl-carrier protein] + acyl carrier protein + CO2  (cytosol)
   Genes: (BZ17_RS21810 and (BZ17_RS21830 or BZ17_RS05770)) or BZ17_RS21005 or (EL213_RS07610 [WP_002211858.1] or EL213_RS03725 [WP_002215903.1])

42. 3-oxoacyl-[acyl-carrier-protein] reductase (n-C12:0), EC 1.1.1.100
   3-Oxododecanoyl-[acyl-carrier protein] + H+ + NADPH <=> (R)-3-Hydroxydodecanoyl-[acyl-carrier protein] + NADP+  (cytosol)
   Genes: BZ17_RS21950 or BZ17_RS21820

43. 3-hydroxyacyl-[acyl-carrier-protein] dehydratase (n-C12:0), EC 4.2.1.59
   (R)-3-Hydroxydodecanoyl-[acyl-carrier protein] => H2O + trans-Dodec-2-enoyl-[acyl-carrier protein]  (cytosol)

44. enoyl-[acyl-carrier-protein] reductase (NADH) (n-C12:0), EC 1.3.1.9
   H+ + NADH + trans-Dodec-2-enoyl-[acyl-carrier protein] => Dodecanoyl-ACP (n-C12:0ACP) + NAD+  (cytosol)

45. 3-oxoacyl-[acyl-carrier-protein] synthase (n-C14:0), EC 2.3.1.41
   Dodecanoyl-ACP (n-C12:0ACP) + H+ + Malonyl-[acyl-carrier protein] => 3-Oxotetradecanoyl-[acyl-carrier protein] + acyl carrier protein + CO2  (cytosol)
   Genes: (BZ17_RS21810 and (BZ17_RS05770 or BZ17_RS21830)) or BZ17_RS21005 or (EL213_RS07610 [WP_002211858.1] or EL213_RS03725 [WP_002215903.1])

46. 3-oxoacyl-[acyl-carrier-protein] reductase (n-C14:0), EC 1.1.1.100
   3-Oxotetradecanoyl-[acyl-carrier protein] + H+ + NADPH <=> (R)-3-Hydroxytetradecanoyl-[acyl-carrier protein] + NADP+  (cytosol)
   Genes: BZ17_RS21950 or BZ17_RS21820

47. 3-hydroxyacyl-[acyl-carrier-protein] dehydratase (n-C14:0), EC 4.2.1.59
   (R)-3-Hydroxytetradecanoyl-[acyl-carrier protein] => H2O + trans-Tetradec-2-enoyl-[acyl-carrier protein]  (cytosol)

48. enoyl-[acyl-carrier-protein] reductase (NADH) (n-C14:0), EC 1.3.1.9
   H+ + NADH + trans-Tetradec-2-enoyl-[acyl-carrier protein] => Myristoyl-ACP (n-C14:0ACP) + NAD+  (cytosol)

49. 3-oxoacyl-[acyl-carrier-protein] synthase (n-C16:0), EC 2.3.1.41
   H+ + Malonyl-[acyl-carrier protein] + Myristoyl-ACP (n-C14:0ACP) => 3-Oxohexadecanoyl-[acyl-carrier protein] + acyl carrier protein + CO2  (cytosol)
   Genes: ((BZ17_RS21830 or BZ17_RS05770) and BZ17_RS21810) or BZ17_RS21005 or (EL213_RS07610 [WP_002211858.1] or EL213_RS03725 [WP_002215903.1])

50. 3-oxoacyl-[acyl-carrier-protein] reductase (n-C16:0), EC 1.1.1.100
   3-Oxohexadecanoyl-[acyl-carrier protein] + H+ + NADPH <=> R-3-hydroxypalmitoyl-[acyl-carrier protein] + NADP+  (cytosol)
   Genes: BZ17_RS21820 or BZ17_RS21950

51. Fatty-acyl-ACP synthase (n-C14:0ACP), reversed
   acyl carrier protein + CO2 + H2O + Myristoyl-ACP (n-C14:0ACP) + 2 NADP+ => Dodecanoyl-ACP (n-C12:0ACP) + 3 H+ + Malonyl-[acyl-carrier protein] + 2 NADPH  (cytosol)

52. 3-oxoacyl-[acyl-carrier-protein] synthase (n-C10:0), EC 2.3.1.41
   H+ + Malonyl-[acyl-carrier protein] + Octanoyl-ACP (n-C8:0ACP) => 3-Oxodecanoyl-[acyl-carrier protein] + acyl carrier protein + CO2  (cytosol)
   Genes: (BZ17_RS21810 and (BZ17_RS05770 or BZ17_RS21830)) or BZ17_RS21005 or (EL213_RS07610 [WP_002211858.1] or EL213_RS03725 [WP_002215903.1])

53. 3-oxoacyl-[acyl-carrier-protein] reductase (n-C10:0), EC 1.1.1.100
   3-Oxodecanoyl-[acyl-carrier protein] + H+ + NADPH <=> (R)-3-Hydroxydecanoyl-[acyl-carrier protein] + NADP+  (cytosol)
   Genes: BZ17_RS21950 or BZ17_RS21820

54. 10-methyl-undecanoyl-ACPmalonyl-[acyl-carrier-protein] C-acyltransferase (decarboxylating), EC 2.3.1.41
   10-methyl-undecanoyl-ACP + H+ + Malonyl-[acyl-carrier protein] => 12-methyl-3-oxo-tridecanoyl-ACP + acyl carrier protein + CO2  (cytosol)
   Genes: BZ17_RS21810 and (BZ17_RS05770 or BZ17_RS21830)

55. 12-methyl-3-oxo-tridecanoyl-ACPNADP+ oxidoreductase, EC 1.1.1.100
   12-methyl-3-oxo-tridecanoyl-ACP + H+ + NADPH <=> 12-methyl-3-hydroxy-tridecanoyl-ACP + NADP+  (cytosol)
   Genes: BZ17_RS21950 or BZ17_RS21820

56. 10-methyl-dodecanoyl-ACPmalonyl-[acyl-carrier-protein] C-acyltransferase (decarboxylating), EC 2.3.1.41
   10-methyl-dodecanoyl-ACP + H+ + Malonyl-[acyl-carrier protein] => 12-methyl-3-oxo-tetra-decanoyl-ACP + acyl carrier protein + CO2  (cytosol)
   Genes: BZ17_RS21810 and (BZ17_RS21830 or BZ17_RS05770)

57. 12-methyl-3-oxo-tetra-decanoyl-ACPNADP+ oxidoreductase, EC 1.1.1.100
   12-methyl-3-oxo-tetra-decanoyl-ACP + H+ + NADPH <=> 12-methyl-3-hydroxy-tetra-decanoyl-ACP + NADP+  (cytosol)
   Genes: BZ17_RS21950 or BZ17_RS21820

58. 12-methyl-3-hydroxy-tetra-decanoyl-ACP hydro-lyase, EC 4.2.1.59
   12-methyl-3-hydroxy-tetra-decanoyl-ACP => 12-methyl-trans-tetra-dec-2-enoyl-ACP + H2O  (cytosol)

59. 12-methyl-trans-tetra-dec-2-enoyl-ACPNAD+ oxidoreductase (A-specific), EC 1.3.1.9
   12-methyl-trans-tetra-dec-2-enoyl-ACP + H+ + NADH => 12-methyl-tetra-decanoyl-ACP + NAD+  (cytosol)

60. 12-methyl-tetra-decanoyl-ACPmalonyl-[acyl-carrier-protein] C-acyltransferase (decarboxylating), EC 2.3.1.41
   12-methyl-tetra-decanoyl-ACP + H+ + Malonyl-[acyl-carrier protein] => 14-methyl-3-oxo-hexa-decanoyl-ACP + acyl carrier protein + CO2  (cytosol)
   Genes: (BZ17_RS21830 or BZ17_RS05770) and BZ17_RS21810

61. 14-methyl-3-oxo-hexa-decanoyl-ACPNADP+ oxidoreductase, EC 1.1.1.100
   14-methyl-3-oxo-hexa-decanoyl-ACP + H+ + NADPH <=> 14-methyl-3-hydroxy-hexa-decanoyl-ACP + NADP+  (cytosol)
   Genes: BZ17_RS21950 or BZ17_RS21820

62. 14-methyl-3-hydroxy-hexa-decanoyl-ACP hydro-lyase, EC 4.2.1.59
   14-methyl-3-hydroxy-hexa-decanoyl-ACP => 14-methyl-trans-hexa-dec-2-enoyl-ACP + H2O  (cytosol)

63. 14-methyl-trans-hexa-dec-2-enoyl-ACPNAD+ oxidoreductase (A-specific), EC 1.3.1.9
   14-methyl-trans-hexa-dec-2-enoyl-ACP + H+ + NADH => 14-methyl-hexa-decanoyl-ACP + NAD+  (cytosol)

64. 11-methyl-dodecanoyl-ACPmalonyl-[acyl-carrier-protein] C-acyltransferase (decarboxylating), EC 2.3.1.41
   11-methyl-dodecanoyl-ACP + H+ + Malonyl-[acyl-carrier protein] => 13-methyl-3-oxo-tetra-decanoyl-ACP + acyl carrier protein + CO2  (cytosol)
   Genes: (BZ17_RS05770 or BZ17_RS21830) and BZ17_RS21810

65. 13-methyl-3-oxo-tetra-decanoyl-ACPNADP+ oxidoreductase, EC 1.1.1.100
   13-methyl-3-oxo-tetra-decanoyl-ACP + H+ + NADPH <=> 13-methyl-3-hydroxy-tetra-decanoyl-ACP + NADP+  (cytosol)
   Genes: BZ17_RS21950 or BZ17_RS21820

66. 13-methyl-3-hydroxy-tetra-decanoyl-ACP hydro-lyase, EC 4.2.1.59
   13-methyl-3-hydroxy-tetra-decanoyl-ACP => 13-methyl-trans-tetra-dec-2-enoyl-ACP + H2O  (cytosol)

67. 13-methyl-trans-tetra-dec-2-enoyl-ACPNAD+ oxidoreductase (A-specific), EC 1.3.1.9
   13-methyl-trans-tetra-dec-2-enoyl-ACP + H+ + NADH => 13-methyl-tetra-decanoyl-ACP + NAD+  (cytosol)

68. 13-methyl-tetra-decanoyl-ACPmalonyl-[acyl-carrier-protein] C-acyltransferase (decarboxylating), EC 2.3.1.41
   13-methyl-tetra-decanoyl-ACP + H+ + Malonyl-[acyl-carrier protein] => 15-methyl-3-oxo-hexa-decanoyl-ACP + acyl carrier protein + CO2  (cytosol)
   Genes: BZ17_RS21810 and (BZ17_RS21830 or BZ17_RS05770)

69. 15-methyl-3-oxo-hexa-decanoyl-ACPNADP+ oxidoreductase, EC 1.1.1.100
   15-methyl-3-oxo-hexa-decanoyl-ACP + H+ + NADPH <=> 15-methyl-3-hydroxy-hexa-decanoyl-ACP + NADP+  (cytosol)
   Genes: BZ17_RS21820 or BZ17_RS21950

70. 15-methyl-3-hydroxy-hexa-decanoyl-ACP hydro-lyase, EC 4.2.1.59
   15-methyl-3-hydroxy-hexa-decanoyl-ACP => 15-methyl-trans-hexa-dec-2-enoyl-ACP + H2O  (cytosol)

71. 15-methyl-trans-hexa-dec-2-enoyl-ACPNAD+ oxidoreductase (A-specific), EC 1.3.1.9
   15-methyl-trans-hexa-dec-2-enoyl-ACP + H+ + NADH => 15-methyl-hexa-decanoyl-ACP + NAD+  (cytosol)

72. 12-methyl-tridecanoyl-ACPmalonyl-[acyl-carrier-protein] C-acyltransferase (decarboxylating), EC 2.3.1.41
   12-methyl-tridecanoyl-ACP + H+ + Malonyl-[acyl-carrier protein] => 14-methyl-3-oxo-pentadecanoyl-ACP + acyl carrier protein + CO2  (cytosol)
   Genes: BZ17_RS21810 and (BZ17_RS21830 or BZ17_RS05770)

73. 14-methyl-3-oxo-pentadecanoyl-ACPNADP+ oxidoreductase, EC 1.1.1.100
   14-methyl-3-oxo-pentadecanoyl-ACP + H+ + NADPH <=> 14-methyl-3-hydroxy-pentadecanoyl-ACP + NADP+  (cytosol)
   Genes: BZ17_RS21820 or BZ17_RS21950

74. 3-oxoacyl-[acyl-carrier-protein] synthase (n-C18:0), EC 2.3.1.41
   H+ + Malonyl-[acyl-carrier protein] + Palmitoyl-ACP (n-C16:0ACP) => 3-Oxooctadecanoyl-[acyl-carrier protein] + acyl carrier protein + CO2  (cytosol)
   Genes: (BZ17_RS21830 or BZ17_RS05770) and BZ17_RS21810

75. 3-oxoacyl-[acyl-carrier-protein] reductase (n-C18:0), EC 1.1.1.100
   3-Oxooctadecanoyl-[acyl-carrier protein] + H+ + NADPH <=> (R)-3-Hydroxyoctadecanoyl-[acyl-carrier protein] + NADP+  (cytosol)
   Genes: BZ17_RS21820 or BZ17_RS21950

76. 3-hydroxyacyl-[acyl-carrier-protein] dehydratase (n-C18:0), EC 4.2.1.59
   (R)-3-Hydroxyoctadecanoyl-[acyl-carrier protein] => H2O + trans-octadec-2-enoyl-[acyl-carrier protein]  (cytosol)

77. enoyl-[acyl-carrier-protein] reductase (NADH) (n-C18:0), EC 1.3.1.9
   H+ + NADH + trans-octadec-2-enoyl-[acyl-carrier protein] => NAD+ + Octadecanoyl-ACP (n-C18:0ACP)  (cytosol)

78. 2-methylpropionyl-ACPmalonyl-[acyl-carrier-protein] C-acyltransferase (decarboxylating), EC 2.3.1.41
   2-methylpropionyl-ACP,isobutyryl-ACP + H+ + Malonyl-[acyl-carrier protein] => 4-methyl-3-oxo-pentanoyl-ACP + acyl carrier protein + CO2  (cytosol)
   Genes: BZ17_RS21810 and (BZ17_RS05770 or BZ17_RS21830)

79. 4-methyl-3-oxo-pentanoyl-ACPNADP+ oxidoreductase, EC 1.1.1.100
   4-methyl-3-oxo-pentanoyl-ACP + H+ + NADPH <=> 4-methyl-3-hydroxy-pentanoyl-ACP + NADP+  (cytosol)
   Genes: BZ17_RS21950 or BZ17_RS21820

80. 3-methylbutanoyl-ACPmalonyl-[acyl-carrier-protein] C-acyltransferase (decarboxylating), EC 2.3.1.41
   3-methylbutanoyl-ACP,isovaleryl-ACP + H+ + Malonyl-[acyl-carrier protein] => 5-methyl-3-oxo-hexanoyl-ACP + acyl carrier protein + CO2  (cytosol)
   Genes: (BZ17_RS05770 or BZ17_RS21830) and BZ17_RS21810

81. 5-methyl-3-oxo-hexanoyl-ACPNADP+ oxidoreductase, EC 1.1.1.100
   5-methyl-3-oxo-hexanoyl-ACP + H+ + NADPH <=> 5-methyl-3-hydroxy-hexanoyl-ACP + NADP+  (cytosol)
   Genes: BZ17_RS21950 or BZ17_RS21820

82. 5-methyl-3-hydroxy-hexanoyl-ACP hydro-lyase, EC 4.2.1.59
   5-methyl-3-hydroxy-hexanoyl-ACP => 5-methyl-trans-hex-2-enoyl-ACP + H2O  (cytosol)

83. 5-methyl-trans-hex-2-enoyl-ACPNAD+ oxidoreductase (A-specific), EC 1.3.1.9
   5-methyl-trans-hex-2-enoyl-ACP + H+ + NADH => 5-methyl-hexanoyl-ACP + NAD+  (cytosol)

84. 5-methyl-hexanoyl-ACPmalonyl-[acyl-carrier-protein] C-acyltransferase (decarboxylating), EC 2.3.1.41
   5-methyl-hexanoyl-ACP + H+ + Malonyl-[acyl-carrier protein] => 7-methyl-3-oxo-octanoyl-ACP + acyl carrier protein + CO2  (cytosol)
   Genes: BZ17_RS21810 and (BZ17_RS05770 or BZ17_RS21830)

85. 7-methyl-3-oxo-octanoyl-ACPNADP+ oxidoreductase, EC 1.1.1.100
   7-methyl-3-oxo-octanoyl-ACP + H+ + NADPH <=> 7-methyl-3-hydroxy-octanoyl-ACP + NADP+  (cytosol)
   Genes: BZ17_RS21950 or BZ17_RS21820

86. 7-methyl-3-hydroxy-octanoyl-ACP hydro-lyase, EC 4.2.1.59
   7-methyl-3-hydroxy-octanoyl-ACP => 7-methyl-trans-oct-2-enoyl-ACP + H2O  (cytosol)

87. 7-methyl-trans-oct-2-enoyl-ACPNAD+ oxidoreductase (A-specific), EC 1.3.1.9
   7-methyl-trans-oct-2-enoyl-ACP + H+ + NADH => 7-methyl-octanoyl-ACP + NAD+  (cytosol)

88. 7-methyl-octanoyl-ACPmalonyl-[acyl-carrier-protein] C-acyltransferase (decarboxylating), EC 2.3.1.41
   7-methyl-octanoyl-ACP + H+ + Malonyl-[acyl-carrier protein] => 9-methyl-3-oxo-decanoyl-ACP + acyl carrier protein + CO2  (cytosol)
   Genes: (BZ17_RS21830 or BZ17_RS05770) and BZ17_RS21810

89. 9-methyl-3-oxo-decanoyl-ACPNADP+ oxidoreductase, EC 1.1.1.100
   9-methyl-3-oxo-decanoyl-ACP + H+ + NADPH <=> 9-methyl-3-hydroxy-decanoyl-ACP + NADP+  (cytosol)
   Genes: BZ17_RS21950 or BZ17_RS21820

90. 9-methyl-3-hydroxy-decanoyl-ACP hydro-lyase, EC 4.2.1.59
   9-methyl-3-hydroxy-decanoyl-ACP => 9-methyl-trans-dec-2-enoyl-ACP + H2O  (cytosol)

91. 9-methyl-trans-dec-2-enoyl-ACPNAD+ oxidoreductase (A-specific), EC 1.3.1.9
   9-methyl-trans-dec-2-enoyl-ACP + H+ + NADH => 9-methyl-decanoyl-ACP + NAD+  (cytosol)

92. 9-methyl-decanoyl-ACPmalonyl-[acyl-carrier-protein] C-acyltransferase (decarboxylating), EC 2.3.1.41
   9-methyl-decanoyl-ACP + H+ + Malonyl-[acyl-carrier protein] => 11-methyl-3-oxo-dodecanoyl-ACP + acyl carrier protein + CO2  (cytosol)
   Genes: (BZ17_RS21830 or BZ17_RS05770) and BZ17_RS21810

93. 11-methyl-3-oxo-dodecanoyl-ACPNADP+ oxidoreductase, EC 1.1.1.100
   11-methyl-3-oxo-dodecanoyl-ACP + H+ + NADPH <=> 11-methyl-3-hydroxy-dodecanoyl-ACP + NADP+  (cytosol)
   Genes: BZ17_RS21950 or BZ17_RS21820

94. 11-methyl-3-hydroxy-dodecanoyl-ACP hydro-lyase, EC 4.2.1.59
   11-methyl-3-hydroxy-dodecanoyl-ACP => 11-methyl-trans-dodec-2-enoyl-ACP + H2O  (cytosol)

95. 11-methyl-trans-dodec-2-enoyl-ACPNAD+ oxidoreductase (A-specific), EC 1.3.1.9
   11-methyl-trans-dodec-2-enoyl-ACP + H+ + NADH => 11-methyl-dodecanoyl-ACP + NAD+  (cytosol)

96. 4-methyl-3-oxo-hexanoyl-ACPmalonyl-[acyl-carrier-protein] C-acyltransferase (decarboxylating), EC 2.3.1.41
   2-methylbutanoyl-ACP,2-methylbutyryl-ACP + H+ + Malonyl-[acyl-carrier protein] => 4-methyl-3-oxo-hexanoyl-ACP + acyl carrier protein + CO2  (cytosol)
   Genes: (BZ17_RS21830 or BZ17_RS05770) and BZ17_RS21810

97. 4-methyl-3-oxo-hexanoyl-ACPNADP+ oxidoreductase, EC 1.1.1.100
   4-methyl-3-oxo-hexanoyl-ACP + H+ + NADPH <=> 4-methyl-3-hydroxy-hexanoyl-ACP + NADP+  (cytosol)
   Genes: BZ17_RS21950 or BZ17_RS21820

98. 4-methyl-3-hydroxy-hexanoyl-ACP hydro-lyase, EC 4.2.1.59
   4-methyl-3-hydroxy-hexanoyl-ACP => 4-methyl-trans-hex-2-enoyl-ACP + H2O  (cytosol)

99. 4-methyl-trans-hex-2-enoyl-ACPNAD+ oxidoreductase (A-specific), EC 1.3.1.9
   4-methyl-trans-hex-2-enoyl-ACP + H+ + NADH => 4-methyl-hexanoyl-ACP + NAD+  (cytosol)

100. 4-methyl-hexanoyl-ACPmalonyl-[acyl-carrier-protein] C-acyltransferase (decarboxylating), EC 2.3.1.41
   4-methyl-hexanoyl-ACP + H+ + Malonyl-[acyl-carrier protein] => 6-methyl-3-oxo-octanoyl-ACP + acyl carrier protein + CO2  (cytosol)
   Genes: (BZ17_RS05770 or BZ17_RS21830) and BZ17_RS21810

101. 6-methyl-3-oxo-octanoyl-ACPNADP+ oxidoreductase, EC 1.1.1.100
   6-methyl-3-oxo-octanoyl-ACP + H+ + NADPH <=> 6-methyl-3-hydroxy-octanoyl-ACP + NADP+  (cytosol)
   Genes: BZ17_RS21950 or BZ17_RS21820

102. 6-methyl-3-hydroxy-octanoyl-ACP hydro-lyase, EC 4.2.1.59
   6-methyl-3-hydroxy-octanoyl-ACP => 6-methyl-trans-oct-2-enoyl-ACP + H2O  (cytosol)

103. 6-methyl-trans-oct-2-enoyl-ACPNAD+ oxidoreductase (A-specific), EC 1.3.1.9
   6-methyl-trans-oct-2-enoyl-ACP + H+ + NADH => 6-methyl-octanoyl-ACP + NAD+  (cytosol)

104. 6-methyl-octanoyl-ACPmalonyl-[acyl-carrier-protein] C-acyltransferase (decarboxylating), EC 2.3.1.41
   6-methyl-octanoyl-ACP + H+ + Malonyl-[acyl-carrier protein] => 8-methyl-3-oxo-decanoyl-ACP + acyl carrier protein + CO2  (cytosol)
   Genes: (BZ17_RS05770 or BZ17_RS21830) and BZ17_RS21810

105. 8-methyl-3-oxo-decanoyl-ACPNADP+ oxidoreductase, EC 1.1.1.100
   8-methyl-3-oxo-decanoyl-ACP + H+ + NADPH <=> 8-methyl-3-hydroxy-decanoyl-ACP + NADP+  (cytosol)
   Genes: BZ17_RS21950 or BZ17_RS21820

106. 8-methyl-3-hydroxy-decanoyl-ACP hydro-lyase, EC 4.2.1.59
   8-methyl-3-hydroxy-decanoyl-ACP => 8-methyl-trans-dec-2-enoyl-ACP + H2O  (cytosol)

107. 8-methyl-trans-dec-2-enoyl-ACPNAD+ oxidoreductase (A-specific), EC 1.3.1.9
   8-methyl-trans-dec-2-enoyl-ACP + H+ + NADH => 8-methyl-decanoyl-ACP + NAD+  (cytosol)

108. 8-methyl-decanoyl-ACPmalonyl-[acyl-carrier-protein] C-acyltransferase (decarboxylating), EC 2.3.1.41
   8-methyl-decanoyl-ACP + H+ + Malonyl-[acyl-carrier protein] => 10-methyl-3-oxo-dodecanoyl-ACP + acyl carrier protein + CO2  (cytosol)
   Genes: (BZ17_RS21830 or BZ17_RS05770) and BZ17_RS21810

109. 10-methyl-3-oxo-dodecanoyl-ACPNADP+ oxidoreductase, EC 1.1.1.100
   10-methyl-3-oxo-dodecanoyl-ACP + H+ + NADPH <=> 10-methyl-3-hydroxy-dodecanoyl-ACP + NADP+  (cytosol)
   Genes: BZ17_RS21820 or BZ17_RS21950

110. 10-methyl-3-hydroxy-dodecanoyl-ACP hydro-lyase, EC 4.2.1.59
   10-methyl-3-hydroxy-dodecanoyl-ACP => 10-methyl-trans-dodec-2-enoyl-ACP + H2O  (cytosol)

111. 10-methyl-trans-dodec-2-enoyl-ACPNAD+ oxidoreductase (A-specific), EC 1.3.1.9
   10-methyl-trans-dodec-2-enoyl-ACP + H+ + NADH => 10-methyl-dodecanoyl-ACP + NAD+  (cytosol)

112. 4-methyl-pentanoyl-ACPmalonyl-[acyl-carrier-protein] C-acyltransferase (decarboxylating), EC 2.3.1.41
   4-methyl-pentanoyl-ACP + H+ + Malonyl-[acyl-carrier protein] => 6-methyl-3-oxo-heptanoyl-ACP + acyl carrier protein + CO2  (cytosol)
   Genes: BZ17_RS21810 and (BZ17_RS21830 or BZ17_RS05770)

113. 6-methyl-3-oxo-heptanoyl-ACPNADP+ oxidoreductase, EC 1.1.1.100
   6-methyl-3-oxo-heptanoyl-ACP + H+ + NADPH <=> 6-methyl-3-hydroxy-heptanoyl-ACP + NADP+  (cytosol)
   Genes: BZ17_RS21820 or BZ17_RS21950

114. 3-oxoacyl-[acyl-carrier-protein] synthase (n-C6:0), EC 2.3.1.41
   Butyryl-ACP (n-C4:0ACP) + H+ + Malonyl-[acyl-carrier protein] => 3-Oxohexanoyl-[acyl-carrier protein] + acyl carrier protein + CO2  (cytosol)
   Genes: ((BZ17_RS21830 or BZ17_RS05770) and BZ17_RS21810) or BZ17_RS21005 or (EL213_RS03725 [WP_002215903.1] or EL213_RS07610 [WP_002211858.1])

115. 3-oxoacyl-[acyl-carrier-protein] reductase (n-C6:0), EC 1.1.1.100
   3-Oxohexanoyl-[acyl-carrier protein] + H+ + NADPH <=> (R)-3-Hydroxyhexanoyl-[acyl-carrier protein] + NADP+  (cytosol)
   Genes: BZ17_RS21950 or BZ17_RS21820

116. 3-hydroxyacyl-[acyl-carrier-protein] dehydratase (n-C6:0), EC 4.2.1.59
   (R)-3-Hydroxyhexanoyl-[acyl-carrier protein] => H2O + trans-Hex-2-enoyl-[acyl-carrier protein]  (cytosol)

117. enoyl-[acyl-carrier-protein] reductase (NADH) (n-C6:0), EC 1.3.1.9
   H+ + NADH + trans-Hex-2-enoyl-[acyl-carrier protein] => Hexanoyl-ACP (n-C6:0ACP) + NAD+  (cytosol)

118. 3-oxoacyl-[acyl-carrier-protein] synthase (n-C8:0), EC 2.3.1.41
   H+ + Hexanoyl-ACP (n-C6:0ACP) + Malonyl-[acyl-carrier protein] => 3-Oxooctanoyl-[acyl-carrier protein] + acyl carrier protein + CO2  (cytosol)
   Genes: ((BZ17_RS05770 or BZ17_RS21830) and BZ17_RS21810) or BZ17_RS21005 or (EL213_RS03725 [WP_002215903.1] or EL213_RS07610 [WP_002211858.1])

119. 3-oxoacyl-[acyl-carrier-protein] reductase (n-C8:0), EC 1.1.1.100
   3-Oxooctanoyl-[acyl-carrier protein] + H+ + NADPH <=> (R)-3-Hydroxyoctanoyl-[acyl-carrier protein] + NADP+  (cytosol)
   Genes: BZ17_RS21950 or BZ17_RS21820

120. 3-hydroxyacyl-[acyl-carrier-protein] dehydratase (n-C8:0), EC 4.2.1.59
   (R)-3-Hydroxyoctanoyl-[acyl-carrier protein] => H2O + trans-Oct-2-enoyl-[acyl-carrier protein]  (cytosol)

121. enoyl-[acyl-carrier-protein] reductase (NADH) (n-C8:0), EC 1.3.1.9
   H+ + NADH + trans-Oct-2-enoyl-[acyl-carrier protein] => NAD+ + Octanoyl-ACP (n-C8:0ACP)  (cytosol)

122. 6-methyl-heptanoyl-ACPmalonyl-[acyl-carrier-protein] C-acyltransferase (decarboxylating), EC 2.3.1.41
   6-methyl-heptanoyl-ACP + H+ + Malonyl-[acyl-carrier protein] => 8-methyl-3-oxo-nonanoyl-ACP + acyl carrier protein + CO2  (cytosol)
   Genes: (BZ17_RS05770 or BZ17_RS21830) and BZ17_RS21810

123. 8-methyl-3-oxo-nonanoyl-ACPNADP+ oxidoreductase, EC 1.1.1.100
   8-methyl-3-oxo-nonanoyl-ACP + H+ + NADPH <=> 8-methyl-3-hydroxy-nonanoyl-ACP + NADP+  (cytosol)
   Genes: BZ17_RS21950 or BZ17_RS21820

124. 8-methyl-nonanoyl-ACPmalonyl-[acyl-carrier-protein] C-acyltransferase (decarboxylating), EC 2.3.1.41
   8-methyl-nonanoyl-ACP + H+ + Malonyl-[acyl-carrier protein] => 10-methyl-3-oxo-undecanoyl-ACP + acyl carrier protein + CO2  (cytosol)
   Genes: (BZ17_RS05770 or BZ17_RS21830) and BZ17_RS21810

125. 10-methyl-3-oxo-undecanoyl-ACPNADP+ oxidoreductase, EC 1.1.1.100
   10-methyl-3-oxo-undecanoyl-ACP + H+ + NADPH <=> 10-methyl-3-hydroxy-undecanoyl-ACP + NADP+  (cytosol)
   Genes: BZ17_RS21950 or BZ17_RS21820

126. beta-ketoacyl-ACP synthase, EC 2.3.1.41
   Acetyl-ACP + H+ + Malonyl-[acyl-carrier protein] => acyl carrier protein + Acetoacetyl-ACP + CO2  (cytosol)
   Genes: (BZ17_RS21810 and (BZ17_RS21830 or BZ17_RS05770)) or BZ17_RS21005 or (EL213_RS07610 [WP_002211858.1] or EL213_RS03725 [WP_002215903.1])

127. 3-oxoacyl-[acyl-carrier-protein] reductase (n-C4:0), EC 1.1.1.100
   Acetoacetyl-ACP + H+ + NADPH <=> (3R)-3-Hydroxyacyl-[acyl-carrier protein] + NADP+  (cytosol)
   Genes: BZ17_RS21950 or BZ17_RS21820

128. 3-hydroxyacyl-[acyl-carrier-protein] dehydratase (n-C4:0), EC 4.2.1.59
   (3R)-3-Hydroxyacyl-[acyl-carrier protein] => But-2-enoyl-[acyl-carrier protein] + H2O  (cytosol)

129. enoyl-[acyl-carrier-protein] reductase (NADH) (n-C4:0), EC 1.3.1.9
   But-2-enoyl-[acyl-carrier protein] + H+ + NADH => Butyryl-ACP (n-C4:0ACP) + NAD+  (cytosol)